One subsystem of SRR9206496.asm1 (Gibbons-Lab/2021_microbiome_course_data), a genome-scale metabolic model of an organism or community that the file does not name: 89 reactions and 5 genes.
The model file names no subsystems; reactions are grouped by the subsystem or pathway that their identifiers have in BiGG, VMH, KEGG or MetaCyc, so a group may be only a fragment of its pathway.

1. 23cAMP transport via diffusion (extracellular to periplasm)
   2',3'-Cyclic AMP [extracellular space] ⇌ 2',3'-Cyclic AMP [periplasm]
   MetaNetX MNXR94718

2. 23cCMP transport via diffusion (extracellular to periplasm)
   2',3'-Cyclic CMP [extracellular space] ⇌ 2',3'-Cyclic CMP [periplasm]
   MetaNetX MNXR94720

3. 23cGMP transport via diffusion (extracellular to periplasm)
   2',3'-Cyclic GMP [extracellular space] ⇌ 2',3'-Cyclic GMP [periplasm]
   MetaNetX MNXR94721

4. 23cUMP transport via diffusion (extracellular to periplasm)
   2',3'-Cyclic UMP [extracellular space] ⇌ 2',3'-Cyclic UMP [periplasm]
   MetaNetX MNXR94726

5. LalaDgluMdap (tripeptide) transport via diffusion (extracellular to periplasm)
   L-alanine-D-glutamate-meso-2,6-diaminoheptanedioate [extracellular space] ⇌ L-alanine-D-glutamate-meso-2,6-diaminoheptanedioate [periplasm]
   MetaNetX MNXR94971

6. LalaDgluMdapDala (pentapeptide) transport via diffusion (extracellular to periplasm)
   L-alanine-D-glutamate-meso-2,6-diaminoheptanedioate-D-alanine [extracellular space] ⇌ L-alanine-D-glutamate-meso-2,6-diaminoheptanedioate-D-alanine [periplasm]
   MetaNetX MNXR95051

7. Adenine transport via diffusion (extracellular to periplasm)
   Adenine [extracellular space] ⇌ Adenine [periplasm]
   MetaNetX MNXR95445

8. L-alanine transport via diffusion (extracellular to periplasm)
   L-Alanine [extracellular space] ⇌ L-Alanine [periplasm]
   MetaNetX MNXR95706

9. Allose transport via diffusion (extracellular to periplasm)
   D-Allose [extracellular space] ⇌ D-Allose [periplasm]
   MetaNetX MNXR95776

10. GlcNAc-anhMurNAc transport via diffusion (extracellular to periplasm)
   N-Acetyl-D-glucosamine(anhydrous)N-Acetylmuramic acid [extracellular space] ⇌ N-Acetyl-D-glucosamine(anhydrous)N-Acetylmuramic acid [periplasm]
   MetaNetX MNXR95839

11. L-arginine transport via diffusion (extracellular to periplasm)
   L-Arginine [extracellular space] ⇌ L-Arginine [periplasm]
   Rhea 32143, 32144; MetaNetX MNXR95951

12. L-asparagine transport via diffusion (extracellular to periplasm)
   L-Asparagine [extracellular space] ⇌ L-Asparagine [periplasm]
   MetaNetX MNXR96069

13. Arsenite transport via diffusion (extracellular to periplasm)
   Arsenite [extracellular space] ⇌ Arsenite [periplasm]
   MetaNetX MNXR96073

14. Cadmium (Cd+2) transport via diffusion (extracellular to periplasm)
   Cadmium [extracellular space] ⇌ Cadmium [periplasm]
   Rhea 28707, 28708; MetaNetX MNXR96499

15. Choline transport via diffusion (extracellular to periplasm)
   Choline [extracellular space] ⇌ Choline [periplasm]
   Rhea 32751, 32752; MetaNetX MNXR96693

16. Cellobiose transport transport via diffusion extracellular to periplasm
   Cellobiose [extracellular space] ⇌ Cellobiose [periplasm]
   MetaNetX MNXR96760

17. Chloramphenicol transport via diffusion (extracellular to periplasm)
   Chloramphenicol [extracellular space] ⇌ Chloramphenicol [periplasm]
   Rhea 35287, 35288; MetaNetX MNXR96808

18. CO2 transport via diffusion (extracellular to periplasm)
   CO2 [extracellular space] ⇌ CO2 [periplasm]
   Genes: none (spontaneous)
   MetaNetX MNXR96810

19. L-carnitine transport via diffusion (extracellular to periplasm)
   L-Carnitine [extracellular space] ⇌ L-Carnitine [periplasm]
   Rhea 34959, 34960; MetaNetX MNXR96906

20. DAMP transport via diffusion (extracellular to periplasm)
   DAMP [extracellular space] ⇌ DAMP [periplasm]
   MetaNetX MNXR97136

21. D-arabinose transport via diffusion (extracellular to periplasm)
   D Arabinose [extracellular space] ⇌ D Arabinose [periplasm]
   MetaNetX MNXR95912

22. Decanoate transport via diffusion (extracellular to periplasm)
   Decanoate (n-C10:0) [extracellular space] ⇌ Decanoate (n-C10:0) [periplasm]
   MetaNetX MNXR97181

23. DCMP transport via diffusion (extracellular to periplasm)
   DCMP [extracellular space] ⇌ DCMP [periplasm]
   MetaNetX MNXR97186

24. DGMP transport via diffusion (extracellular to periplasm)
   DGMP [extracellular space] ⇌ DGMP [periplasm]
   MetaNetX MNXR97322

25. DIMP transport via diffusion (extracellular to periplasm)
   DIMP C10H12N4O7P [extracellular space] ⇌ DIMP C10H12N4O7P [periplasm]
   MetaNetX MNXR97463

26. Doxorubicin transport via diffusion (extracellular to periplasm)
   Doxorubicin [extracellular space] ⇌ Doxorubicin [periplasm]
   Rhea 35079, 35080; MetaNetX MNXR97760

27. Deoxyribose transport via diffusion extracellular to periplasm
   Deoxyribose [extracellular space] ⇌ Deoxyribose [periplasm]
   MetaNetX MNXR97783

28. DTMP transport via diffusion (extracellular to periplasm)
   DTMP [extracellular space] ⇌ DTMP [periplasm]
   MetaNetX MNXR97806

29. DUMP transport via diffusion (extracellular to periplasm)
   DUMP [extracellular space] ⇌ DUMP [periplasm]
   MetaNetX MNXR97813

30. D-lactate transport via diffusion (extracellular to periplasm)
   D-Lactate [extracellular space] ⇌ D-Lactate [periplasm]
   MetaNetX MNXR97840

31. Iron (II) transport via diffusion (extracellular to periplasm)
   Fe2+ [extracellular space] ⇌ Fe2+ [periplasm]
   Genes: k141_1_10
   Rhea 28486, 28487; MetaNetX MNXR99505

32. D-fructose transport via diffusion (extracellular to periplasm)
   D-Fructose [extracellular space] ⇌ D-Fructose [periplasm]
   MetaNetX MNXR99663

33. L-fucose transport via diffusion (extracellular to periplasm)
   L-Fucose [extracellular space] ⇌ L-Fucose [periplasm]
   MetaNetX MNXR99704

34. Fusidic acid transport via diffusion (extracellular to periplasm)
   Fusidic acid [extracellular space] ⇌ Fusidic acid [periplasm]
   Rhea 35103, 35104; MetaNetX MNXR99717

35. Glycerophoglycerol transport via diffusion (extracellular to periplasm)
   Glycerophosphoglycerol [extracellular space] ⇌ Glycerophosphoglycerol [periplasm]
   MetaNetX MNXR99886

36. Beta D-galactose transport via diffusion (extracellular to periplasm)
   Beta D-Galactose [extracellular space] ⇌ Beta D-Galactose [periplasm]
   MetaNetX MNXR99953

37. D-galactarte transport via diffusion (extracellular to periplasm)
   D-Galactarate [extracellular space] ⇌ D-Galactarate [periplasm]
   Rhea 28478, 28479; MetaNetX MNXR99963

38. D-glucuronat transport via diffusion (extracellular to periplasm)
   D-Glucuronate [extracellular space] ⇌ D-Glucuronate [periplasm]
   MetaNetX MNXR100235

39. L-glutamine transport via diffusion (extracellular to periplasm)
   L-Glutamine [extracellular space] ⇌ L-Glutamine [periplasm]
   MetaNetX MNXR100259

40. L-glutamate transport via diffusion (extracellular to periplasm)
   L-Glutamate [extracellular space] ⇌ L-Glutamate [periplasm]
   MetaNetX MNXR100301

41. Glycine betaine transport via diffusion (extracellular to periplasm)
   Glycine betaine [extracellular space] ⇌ Glycine betaine [periplasm]
   Rhea 28943, 28944; MetaNetX MNXR100317

42. Glycolate transport via diffusion (extracellular to periplasm)
   Glycolate [extracellular space] ⇌ Glycolate [periplasm]
   Rhea 29447, 29448; MetaNetX MNXR100333

43. Hydrogen peroxide transport via diffusion (external)
   Hydrogen peroxide [extracellular space] ⇌ Hydrogen peroxide [periplasm]
   Genes: none (spontaneous)
   MetaNetX MNXR98640

44. H2O transport via diffusion (extracellular to periplasm)
   H2O [extracellular space] ⇌ H2O [periplasm]
   Genes: none (spontaneous)
   Rhea 29667, 29668; MetaNetX MNXR98641

45. H2s transport via diffusion (extracellular to periplasm)
   Hydrogen sulfide [extracellular space] ⇌ Hydrogen sulfide [periplasm]
   MetaNetX MNXR100494

46. Hydrogen transport via diffusion (extracellular to periplasm)
   Hydrogen [extracellular space] ⇌ Hydrogen [periplasm]
   Genes: k141_126_140 and k141_126_142
   MetaNetX MNXR100495

47. L-histidine transport via diffusion (extracellular to periplasm)
   L-Histidine [extracellular space] ⇌ L-Histidine [periplasm]
   MetaNetX MNXR100649

48. Hexanoate transport via diffusion (extracellular to periplasm)
   Hexanoate (n-C6:0) [extracellular space] ⇌ Hexanoate (n-C6:0) [periplasm]
   MetaNetX MNXR100750

49. L-isoleucine transport via diffusion (extracellular to periplasm)
   L-Isoleucine [extracellular space] ⇌ L-Isoleucine [periplasm]
   MetaNetX MNXR100824

50. IMP transport via diffusion (extracellular to periplasm)
   IMP [extracellular space] ⇌ IMP [periplasm]
   MetaNetX MNXR100831

51. Indole transport via diffusion (extracellular to periplasm)
   Indole [extracellular space] ⇌ Indole [periplasm]
   MetaNetX MNXR100836

52. L-alanyl-D-glutamate transport via diffusion (extracellular to periplasm)
   L-alanine-D-glutamate [extracellular space] ⇌ L-alanine-D-glutamate [periplasm]
   Rhea 35127, 35128; MetaNetX MNXR101003

53. L-alanyl-L-glutamate transport via diffusion (extracellular to periplasm)
   L-alanine-L-glutamate [extracellular space] ⇌ L-alanine-L-glutamate [periplasm]
   Rhea 35135, 35136; MetaNetX MNXR101005

54. L-leucine transport via diffusion (extracellular to periplasm)
   L-Leucine [extracellular space] ⇌ L-Leucine [periplasm]
   MetaNetX MNXR101057

55. L-Lyxose transport via diffusion (extracellular to periplasm)
   L-Lyxose [extracellular space] ⇌ L-Lyxose [periplasm]
   MetaNetX MNXR101272

56. L-lactate transport via diffusion (extracellular to periplasm)
   L-Lactate [extracellular space] ⇌ L-Lactate [periplasm]
   Rhea 34987, 34988; MetaNetX MNXR100999

57. D-mannose transport via diffusion (extracellular to periplasm)
   D-Mannose [extracellular space] ⇌ D-Mannose [periplasm]
   MetaNetX MNXR101402

58. Methanol transport via diffusion (extracellular to periplasm)
   Methanol [extracellular space] ⇌ Methanol [periplasm]
   Genes: none (spontaneous)
   Rhea 34871, 34872; MetaNetX MNXR101464

59. L-methionine transport via diffusion (extracellular to periplasm)
   L-Methionine [extracellular space] ⇌ L-Methionine [periplasm]
   MetaNetX MNXR101493

60. Magnesium (Mg+2) transport via diffusion (extracellular to periplasm)
   Magnesium [extracellular space] ⇌ Magnesium [periplasm]
   Genes: k141_33_19
   Rhea 29827, 29828; MetaNetX MNXR101507

61. Ammonia transport via diffusion (extracellular to periplasm)
   Ammonium [extracellular space] ⇌ Ammonium [periplasm]
   Genes: none (spontaneous)
   Rhea 28747, 28748; MetaNetX MNXR101950

62. Nitrite transport via diffusion (extracellular to periplasm)
   Nitrite [extracellular space] ⇌ Nitrite [periplasm]
   Rhea 28983, 28984; MetaNetX MNXR101912

63. Nitrate transport via diffusion (extracellular to periplasm)
   Nitrate [extracellular space] ⇌ Nitrate [periplasm]
   Rhea 34923, 34924; MetaNetX MNXR101992

64. Oxygen transport via diffusion (extracellular to periplasm)
   O2 [extracellular space] ⇌ O2 [periplasm]
   Genes: none (spontaneous)
   MetaNetX MNXR102090

65. Octanoate transport via diffusion (extracellular to periplasm)
   Octanoate (n-C8:0) [extracellular space] ⇌ Octanoate (n-C8:0) [periplasm]
   Rhea 29759, 29760; MetaNetX MNXR99126

66. Ornithine transport via diffusion (extracellular to periplasm)
   Ornithine [extracellular space] ⇌ Ornithine [periplasm]
   MetaNetX MNXR102223

67. Phenethylacetaldehyde transport via diffusion (extracellular to periplasm)
   Phenylacetaldehyde [extracellular space] ⇌ Phenylacetaldehyde [periplasm]
   MetaNetX MNXR102312

68. Phenethylamine transport via diffusion (extracellular to periplasm)
   Phenethylamine [extracellular space] ⇌ Phenethylamine [periplasm]
   Rhea 29743, 29744; MetaNetX MNXR102462

69. L-Prolinylglycine transport via diffusion (extracellular to periplasm)
   L-Prolinylglycine [extracellular space] ⇌ L-Prolinylglycine [periplasm]
   MetaNetX MNXR103191

70. L-proline transport via diffusion (extracellular to periplasm)
   L-Proline [extracellular space] ⇌ L-Proline [periplasm]
   MetaNetX MNXR103213

71. Ribose transport via diffusion (extracellular to periplasm)
   D-Ribose [extracellular space] ⇌ D-Ribose [periplasm]
   MetaNetX MNXR104036

72. L-rhamnose transport via diffusion (extracellular to periplasm)
   L-Rhamnose [extracellular space] ⇌ L-Rhamnose [periplasm]
   Rhea 34995, 34996; MetaNetX MNXR104042

73. Selenate transport via diffusion (extracellular to periplasm)
   Selenate [extracellular space] ⇌ Selenate [periplasm]
   Rhea 34887, 34888; MetaNetX MNXR104327

74. L-serine transport via diffusion (extracellular to periplasm)
   L-Serine [extracellular space] ⇌ L-Serine [periplasm]
   Rhea 35031, 35032; MetaNetX MNXR104354

75. Selenite transport via diffusion (extracellular to periplasm)
   Selenite [extracellular space] ⇌ Selenite [periplasm]
   Rhea 34891, 34892; MetaNetX MNXR104325

76. Sulfite transport via diffusion (extracellular to periplasm)
   Sulfite [extracellular space] ⇌ Sulfite [periplasm]
   MetaNetX MNXR104460

77. Sulfate transport via diffusion (extracellular to periplasm)
   Sulfate [extracellular space] ⇌ Sulfate [periplasm]
   Genes: k141_101_67
   Rhea 34983, 34984; MetaNetX MNXR104469

78. Sucrose transport transport via diffusion (extracellular to periplasm)
   Sucrose [extracellular space] ⇌ Sucrose [periplasm]
   MetaNetX MNXR104641

79. Tetrathionate transport via diffusion extracellular to periplasm
   Tetrathionate [extracellular space] ⇌ Tetrathionate [periplasm]
   MetaNetX MNXR104796

80. L-threonine transport via diffusion (extracellular to periplasm)
   L-Threonine [extracellular space] ⇌ L-Threonine [periplasm]
   Rhea 35019, 35020; MetaNetX MNXR104852

81. Trehalose transport via diffusion (extracellular to periplasm)
   Trehalose [extracellular space] ⇌ Trehalose [periplasm]
   Rhea 17629, 17630; MetaNetX MNXR104933

82. Tetracycline transport via diffusion (extracellular to periplasm)
   Tetracycline [extracellular space] ⇌ Tetracycline [periplasm]
   Rhea 35239, 35240; MetaNetX MNXR104976

83. UDP-N-acetyl-D-glucosamine transport via diffusion (extracellular to periplasm)
   UDP-N-acetyl-D-glucosamine [extracellular space] ⇌ UDP-N-acetyl-D-glucosamine [periplasm]
   MetaNetX MNXR105021

84. Uric acid transport
   Urate [extracellular space] ⇌ Urate [periplasm]

85. Uracil transport via diffusion (extracellular to periplasm)
   Uracil [extracellular space] ⇌ Uracil [periplasm]
   Rhea 27318, 27319; MetaNetX MNXR105147

86. L-valine transport via diffusion (extracellular to periplasm)
   L-Valine [extracellular space] ⇌ L-Valine [periplasm]
   Rhea 29703, 29704; MetaNetX MNXR105190

87. Xanthine transport via diffusion (extracellular to periplasm)
   Xanthine [extracellular space] ⇌ Xanthine [periplasm]
   MetaNetX MNXR105226

88. XMP transport via diffusion (extracellular to periplasm)
   Xanthosine 5'-phosphate [extracellular space] ⇌ Xanthosine 5'-phosphate [periplasm]
   MetaNetX MNXR105231

89. D-xylose transport via diffusion (extracellular to periplasm)
   D-Xylose [extracellular space] ⇌ D-Xylose [periplasm]
   MetaNetX MNXR105270

Subsystem: Transport, Outer Membrane Porin